Aromatic Compounds Degradation, B Ketoadipate pathway in an organism or community that the file does not name
Subsystem of SRR9274718.asm1 (Gibbons-Lab/2021_microbiome_course_data), a genome-scale metabolic model of an organism or community that the file does not name. It holds 4 reactions and 1 gene.
The model file names no subsystems; reactions are grouped by the subsystem or pathway that their identifiers have in BiGG, VMH, KEGG or MetaCyc, so a group may be only a fragment of its pathway.

- 5-Oxo-4,5-dihydrofuran-2-acetate + H2O → 3-Oxoadipate + H+ in the cytosol. 3-oxoadipate enol-lactone hydrolase (EC 3.1.1.24), no gene assigned.
- 3-Oxoadipate + Succinyl-CoA → 3-Oxoadipyl-CoA + Succinate in the cytosol. 3-oxoadipate CoA-transferase (EC 2.8.3.6), no gene assigned.
- 3,4-Dihydroxybenzoate + O2 → Cis,cis-Butadiene-1,2,4-tricarboxylate + 2 H+ in the cytosol. Protocatechuate 3 4 dioxygenase (EC 1.13.11.3), no gene assigned.
- Cis,cis-Butadiene-1,2,4-tricarboxylate + H+ → 4-Carboxymuconolactone in the cytosol. 3 carboxy cis cis muconate cycloisomerase (EC 5.5.1.2), encoded by k141_39_69.